Organism: Escherichia coli (strain B / BL21-DE3)
Category: Metabolite Pathway / Metabolic

Summary
The biosynthesis of isoprenoids starts with a D-glyceraldehyde 3-phosphate interacting with a hydrogen ion through a 1-deoxyxylulose-5-phosphate synthase resulting in a carbon dioxide and 1-Deoxy-D-xylulose. The latter compound then interacts with a hydrogen ion through a NADPH driven 1-deoxy-D-xylulose 5-phosphate reductoisomerase resulting in a NADP and a 2-C-methyl-D-erythritol 4-phosphate. The latter compound then interacts with a cytidine triphosphate and a hydrogen ion through a 4-diphosphocytidyl-2C-methyl-D-erythritol synthase resulting in a pyrophosphate and a 4-(cytidine 5'-diphospho)-2-C-methyl-D-erythritol. The latter compound is then phosphorylated through an ATP driven 4-diphosphocytidyl-2-C-methylerythritol kinase resulting in a release of an ADP, a hydrogen ion and a 2-phospho-4-(cytidine 5'-diphospho)-2-C-methyl-D-erythritol. The latter compound then interacts with a 2C-methyl-D-erythritol 2,4-cyclodiphosphate synthase resulting in the release of a 2-C-methyl-D-erythritol-2,4-cyclodiphosphate resulting in the release of a cytidine monophosphate and 2-C-methyl-D-erythritol-2,4-cyclodiphosphate. The latter compound then interacts with a reduced flavodoxin through a 1-hydroxy-2-methyl-2-(E)-butenyl 4-diphosphate synthase resulting in the release of a water molecule, a hydrogen ion, an oxidized flavodoxin and a 1-hydroxy-2-methyl-2-(E)-butenyl 4-diphosphate. The compound 1-hydroxy-2-methyl-2-(E)-butenyl 4-diphosphate can interact with an NADPH,a hydrogen ion through a 1-hydroxy-2-methyl-2-(E)-butenyl 4-diphosphate reductase resulting in a NADP, a water molecule and either a Dimethylallylpyrophosphate or a Isopentenyl pyrophosphate. These two last compounds can be are isomers that can be produced through a isopentenyl diphosphate isomerase. Dimethylallylpyrophosphate interacts with the isopentenyl pyrophosphate through a geranyl diphosphate synthase / farnesyl diphosphate synthase resulting in a pyrophosphate and a geranyl--PP. The latter compound interacts with a Isopentenyl pyrophosphate through a geranyl diphosphate synthase / farnesyl diphosphate synthase resulting in the release of a pyrophosphate and a farnesyl pyrophosphate. The latter compound interacts with isopentenyl pyrophosphate either through a undecaprenyl diphosphate synthase resulting in a release of a pyrophosphate and a di-trans,octa-cis-undecaprenyl diphosphate or through a octaprenyl diphosphate synthase resulting in a pyrophosphate and an octaprenyl diphosphate

References
PMID 9482846, PMID 9278503, PMID 16738553, PMID 9707569, PMID 12595740, PMID 10518523, PMID 1427085, PMID 7679718, PMID 7543480, PMID 11786530, PMID 7928962, PMID 10694574, PMID 1521767

Pathway: Secondary Metabolites: Isoprenoid Biosynthesis (Nonmevalonate Pathway) (SMP0455023)